Cardiolipin Biosynthesis CL(18:1(9Z)/20:3(11Z,14Z,17Z)/20:2(11Z,14Z)/16:1(9Z)) (SMP0654253)

Organism: Rattus norvegicus
Category: Metabolite Pathway / Metabolic
Propagated by homology from SMP0215439

Summary:
Cardiolipin (CL) is an important component of the inner mitochondrial membrane where it constitutes about 20% of the total lipid composition. It is essential for the optimal function of numerous enzymes that are involved in mitochondrial energy metabolism (Wikipedia). Cardiolipin biosynthesis occurs mainly in the mitochondria, but there also exists an alternative synthesis route for CDP-diacylglycerol that takes place in the endoplasmic reticulum. This second route may supplement this pathway. All membrane-localized enzymes are coloured dark green in the image. First, dihydroxyacetone phosphate (or glycerone phosphate) from glycolysis is used by the cytosolic enzyme glycerol-3-phosphate dehydrogenase [NAD(+)] to synthesize sn-glycerol 3-phosphate. Second, the mitochondrial outer membrane enzyme glycerol-3-phosphate acyltransferase esterifies an acyl-group to the sn-1 position of sn-glycerol 3-phosphate to form 1-acyl-sn-glycerol 3-phosphate (lysophosphatidic acid or LPA). Third, the enzyme 1-acyl-sn-glycerol-3-phosphate acyltransferase converts LPA into phosphatidic acid (PA or 1,2-diacyl-sn-glycerol 3-phosphate) by esterifying an acyl-group to the sn-2 position of the glycerol backbone. PA is then transferred to the inner mitochondrial membrane to continue cardiolipin synthesis. Fourth, magnesium-dependent phosphatidate cytidylyltransferase catalyzes the conversion of PA into CDP-diacylglycerol. Fifth, CDP-diacylglycerol--glycerol-3-phosphate 3-phosphatidyltransferase synthesizes phosphatidylglycerophosphate (PGP). Sixth, phosphatidylglycerophosphatase and protein-tyrosine phosphatase dephosphorylates PGP to form phosphatidylglycerol (PG). Last, cardiolipin synthase catalyzes the synthesis of cardiolipin by transferring a phosphatidyl group from a second CDP-diacylglycerol to PG. It requires a divalent metal cation cofactor.

References:
PMID 15057822, PMID 22673903, PMID 15489334, PMID 15632090